Folate metabolism in Escherichia coli P0304777 11
Subsystem of AGORA2 Escherichia coli P0304777 11, a genome-scale metabolic model of Escherichia coli P0304777 11, version 2.01. It holds 24 reactions and 19 genes.

1. 4-amino-4-deoxychorismate synthase (ADCS), EC 2.6.1.85
   chorismate + L-glutamine -> 4-amino-4-deoxychorismate + L-glutamate  (cytosol)
   Genes: 1116172.3.2273_22.peg or 1116172.3.3946_21.peg
   MetaNetX MNXR30623

2. 4-aminobenzoate synthase (ADCL), EC 4.1.3.38
   4-amino-4-deoxychorismate -> 4-Aminobenzoate + H+ + Pyruvate  (cytosol)
   Genes: 1116172.3.1565.peg
   MetaNetX MNXR467

3. dihydropteroate synthase (DHPS), EC 2.5.1.15
   2-Amino-4-hydroxy-6-hydroxymethyl-7,8-dihydropteridine + 4-Aminobenzoate -> Dihydropteroate + H2O  (cytosol)
   Genes: ECP030477711_RS19245
   MetaNetX MNXR1587

4. dihydrofolate synthase (DHFS), EC 6.3.2.12
   ATP + Dihydropteroate + L-glutamate -> ADP + 7,8-Dihydrofolate + H+ + phosphate  (cytosol)
   Genes: 1116172.3.2804_11_19.peg
   MetaNetX MNXR32670

5. dihydrofolate reductase (DHFOR2), EC 1.5.1.3
   7,8-Dihydrofolate + NADP+ <-> Folate + NADPH  (cytosol)
   Genes: ECP030477711_RS10360 or ECP030477711_RS02140
   MetaNetX MNXR2269

6. Dihydrofolate Reductase (DHFR), EC 1.5.1.3
   7,8-Dihydrofolate + H+ + NADPH <-> NADP+ + 5,6,7,8-Tetrahydrofolate  (cytosol)
   Genes: 1116172.3.434_12.peg
   Rhea 15012; KEGG R00939; MetaNetX MNXR97401

7. TetrahydrofolateL-glutamate gamma-ligase (ADP-forming) (FPGS_tm), EC 6.3.2.17
   ATP + L-glutamate + 5,6,7,8-Tetrahydrofolate -> ADP + H+ + phosphate + Tetrahydrofolyl-[Glu](2)  (cytosol)
   Genes: 1116172.3.2804_11_19.peg
   MetaNetX MNXR82872

8. dihydropteroate synthase (FOLD3), EC 2.5.1.15
   2-Amino-4-hydroxy-6-hydroxymethyl-7,8-dihydropteridine diphosphate + 4-Aminobenzoate -> Dihydropteroate + Diphosphate  (cytosol)
   Genes: 1116172.3.3827.peg
   MetaNetX MNXR69004

9. Folylpolyglutamate Synthetase (10Fthf) (FPGS7), EC 6.3.2.17
   10-Formyltetrahydrofolate + ATP + 4 L-glutamate -> 10-formyltetrahydrofolate-[Glu](5) + ADP + 3 H2O + H+ + phosphate  (cytosol)
   Genes: ECP030477711_RS14145 and ECP030477711_RS14145
   MetaNetX MNXR81305

10. alkaline phosphatase (Dihydroneopterin) (AKP1), EC 3.1.3.1
   7,8-dihydroneopterin 3-triphosphate(4-) + 3 H2O -> Dihydroneopterin + 2 H+ + 3 phosphate  (cytosol)
   Genes: ECP030477711_RS03765
   MetaNetX MNXR603

11. dihydroneopterin aldolase (DHNPA), EC 4.1.2.25
   Dihydroneopterin -> 2-Amino-4-hydroxy-6-hydroxymethyl-7,8-dihydropteridine + glycolaldehyde  (cytosol)
   Genes: 1116172.3.3694_7.peg
   MetaNetX MNXR1567

12. 2-amino-4-hydroxy-6-hydroxymethyldihydropteridine diphosphokinase (HPPK), EC 2.7.6.3
   2-Amino-4-hydroxy-6-hydroxymethyl-7,8-dihydropteridine + ATP -> 2-Amino-4-hydroxy-6-hydroxymethyl-7,8-dihydropteridine diphosphate + AMP + H+  (cytosol)
   Genes: 1116172.3.540.peg
   MetaNetX MNXR55638

13. Meso-diaminopimelate D-dehydrogenase (DAPMDH), EC 1.4.1.16
   meso-2,6-Diaminoheptanedioate + H2O + NADP+ <-> H+ + L-2-Amino-6-oxopimelate + NADPH + Ammonium  (cytosol)
   Genes: 1116172.3.3400.peg
   MetaNetX MNXR93769

14. Dihydroneopterin triphosphate pyrophosphatase (DNTPPA), EC 3.6.1.-
   7,8-dihydroneopterin 3-triphosphate(4-) + H2O -> Dihydroneopterin monophosphate + H+ + Diphosphate  (cytosol)
   MetaNetX MNXR1717

15. Dihydroneopterin monophosphate dephosphorylase (DNMPPA), EC 3.6.1.-
   Dihydroneopterin monophosphate + H2O -> Dihydroneopterin + phosphate  (cytosol)
   MetaNetX MNXR1716

16. 5-Formethyltetrahydrofolate Cyclo-Ligase (FTHFCL), EC 6.3.3.2
   5-formyltetrahydrofolate(2-) + ATP -> ADP + 5,10-Methenyltetrahydrofolate + phosphate  (cytosol)
   Genes: ECP030477711_RS17605
   Rhea 10491; KEGG R02301; MetaNetX MNXR99668

17. Methenyltetrahydrofolate Cyclohydrolase (MTHFC), EC 3.5.4.9
   H2O + 5,10-Methenyltetrahydrofolate <-> 10-Formyltetrahydrofolate + H+  (cytosol)
   Genes: ECP030477711_RS04465 and ECP030477711_RS04465
   Rhea 23703; KEGG R01655; MetaNetX MNXR101748

18. formyltetrahydrofolate deformylase (FTHFD), EC 3.5.1.10
   10-Formyltetrahydrofolate + H2O -> Formate + H+ + 5,6,7,8-Tetrahydrofolate  (cytosol)
   Genes: ECP030477711_RS08450
   MetaNetX MNXR2317

19. Methylenetetrahydrofolate Dehydrogenase (NADP) (MTHFD), EC 1.5.1.5
   5,10-Methylenetetrahydrofolate + NADP+ <-> 5,10-Methenyltetrahydrofolate + NADPH  (cytosol)
   Genes: ECP030477711_RS04465 and ECP030477711_RS04465
   Rhea 22815; KEGG R01220; MetaNetX MNXR101749

20. methylenetetrahydrofolate reductase NADPH2 (METFR), EC 1.5.1.20
   5-Methyltetrahydrofolate + NADP+ <-> 2 H+ + 5,10-Methylenetetrahydrofolate + NADPH  (cytosol)
   Genes: ECP030477711_RS23275
   MetaNetX MNXR3645

21. GTP 7, 8-8, 9-Dihydrolase (r0120), EC 3.5.4.16
   GTP + H2O -> Formamidopyrimidine nucleoside triphosphate  (cytosol)
   Genes: ECP030477711_RS13325
   MetaNetX MNXR2834

22. Formamidopyrimidine Nucleoside Triphosphate 7, 8-8, 9-Dihydrolase (r0775), EC 3.5.4.16
   Formamidopyrimidine nucleoside triphosphate + H2O -> 2,5-Diaminopyrimidine nucleoside triphosphate + Formate + H+  (cytosol)
   Genes: ECP030477711_RS13325
   MetaNetX MNXR85297

23. GTP 7, 8-8, 9-Dihydrolase (r0777), EC 3.5.4.16
   2,5-Diaminopyrimidine nucleoside triphosphate -> 2,5-Diamino-6-(5-triphosphoryl-3,4-trihydroxy-2-oxopentyl)- amino-4-oxopyrimidine  (cytosol)
   Genes: ECP030477711_RS13325
   MetaNetX MNXR74388

24. 2-Amino-4-Hydroxy-6- (Erythro-1, 2, 3-Trihydroxypropyl) Dihydropteridine Triphosphate 7, 8-8, 9-Dihydrolase (r0708), EC 3.5.4.16
   7,8-dihydroneopterin 3-triphosphate(4-) + H2O -> 2,5-Diamino-6-(5-triphosphoryl-3,4-trihydroxy-2-oxopentyl)- amino-4-oxopyrimidine  (cytosol)
   Genes: ECP030477711_RS13325
   MetaNetX MNXR74304

Genes: 1116172.3.1565.peg, 1116172.3.2273_22.peg, 1116172.3.3946_21.peg, ECP030477711_RS03765, 1116172.3.3400.peg, ECP030477711_RS10360, ECP030477711_RS02140, 1116172.3.434_12.peg, 1116172.3.2804_11_19.peg, 1116172.3.3694_7.peg, ECP030477711_RS19245, 1116172.3.3827.peg, ECP030477711_RS14145, ECP030477711_RS17605, ECP030477711_RS08450, 1116172.3.540.peg, ECP030477711_RS23275, ECP030477711_RS04465, ECP030477711_RS13325